Nucleotide interconversion in Anaerostipes caccae DSM 14662
Subsystem of AGORA 1.03 Anaerostipes caccae DSM 14662, a genome-scale metabolic model of Anaerostipes caccae DSM 14662. It holds 62 reactions and 40 genes.

reaction | equation | compartment | EC | gene rule | PMID
ADK1: Adenylate Kinase | AMP + ATP ⇌ 2 ADP | cytosol | 2.7.4.3 | 411490.6.peg.2967 | -
ADK3: Adentylate Kinase (GTP) | AMP + GTP ⇌ ADP + GDP | cytosol | 2.7.4.10, 2.7.4.4 | 411490.6.peg.2967 | -
ADPRDP: ADPribose Diphosphatase | ADPribose + H2O → AMP + 2 H+ + alpha-D-Ribose 5-phosphate | cytosol | 3.6.1.13 | 411490.6.peg.971 | -
ADSS: Adenylosuccinate Synthase | L-aspartate(1-) + GTP + IMP → N6-(1,2-Dicarboxyethyl)-AMP + GDP + 2 H+ + phosphate | cytosol | 6.3.4.4 | 411490.6.peg.1056 | -
BPNT: 3, 5-Bisphosphate Nucleotidase | H2O + adenosine 3,5-bismonophosphate(4-) → AMP + phosphate | cytosol | 3.1.3.7, 3.1.3.97 | - | -
CYTDK1: ATPcytidine 5-Phosphotransferase | ATP + Cytidine → ADP + CMP + H+ | cytosol | 2.7.1.213, 2.7.1.48 | 411490.6.peg.1854 | -
CYTDK2: cytidine kinase (GTP) | Cytidine + GTP → CMP + GDP + H+ | cytosol | 2.7.1.213, 2.7.1.48 | 411490.6.peg.1854 | -
CYTK1: Cytidylate Kinase (CMP) | ATP + CMP ⇌ ADP + CDP | cytosol | 2.7.4.14, 2.7.4.25 | (411490.6.peg.1013 and 411490.6.peg.1014) or 411490.6.peg.1455 or 411490.6.peg.3350 or (411490.6.peg.499 and 411490.6.peg.501) | -
ADK5: adenylate kinase (CTP) | AMP + CTP ⇌ ADP + CDP | cytosol | - | 411490.6.peg.2967 | -
NDPK3: Nucleoside-Diphosphate Kinase (ATP:CDP) | ATP + CDP ⇌ ADP + CTP | cytosol | 2.7.4.6 | - | -
RNTR3: ribonucleoside-triphosphate reductase (CTP) | CTP + Reduced thioredoxin → dCTP + H2O + Oxidized thioredoxin | cytosol | 1.17.4.2 | 411490.6.peg.1671 or 411490.6.peg.2661 or 411490.6.peg.2983 | -
ADK8: adenylate kinase (dCTP) | AMP + dCTP ⇌ ADP + dCDP | cytosol | - | 411490.6.peg.2967 | -
CYTK2: Cytidylate Kinase (dCMP) | ATP + dCMP ⇌ ADP + dCDP | cytosol | 2.7.4.13, 2.7.4.14, 2.7.4.25 | (411490.6.peg.1013 and 411490.6.peg.1014) or 411490.6.peg.1455 or 411490.6.peg.3350 or (411490.6.peg.499 and 411490.6.peg.501) | -
NDPK7: Nucleoside-Diphosphate Kinase (ATP:dCDP) | ATP + dCDP ⇌ ADP + dCTP | cytosol | 2.7.4.6 | - | -
RNDR3: Ribonucleoside-Diphosphate Reductase (CDP) | CDP + Reduced thioredoxin → dCDP + H2O + Oxidized thioredoxin | cytosol | 1.17.4.1 | 411490.6.peg.2862 and 411490.6.peg.2863 | -
DGK1: Deoxyguanylate Kinase (dGMP:ATP) | ATP + dGMP ⇌ ADP + dGDP | cytosol | 2.7.4.12, 2.7.4.13, 2.7.4.8 | 411490.6.peg.1863 | -
ADK9: adenylate kinase (dGTP) | AMP + dGTP ⇌ ADP + dGDP | cytosol | - | 411490.6.peg.2967 | -
NDPK5: Nucleoside-Diphosphate Kinase (ATP:dGDP) | ATP + dGDP ⇌ ADP + dGTP | cytosol | 2.7.4.6 | - | -
NTPTP1: Nucleoside triphosphate tripolyhydrolase | dGTP + H2O → Deoxyguanosine + triphosphate(5-) | cytosol | 3.1.5.1 | 411490.6.peg.1330 or 411490.6.peg.1859 or 411490.6.peg.2531 | -
ADK2: adenylate kinase (Inorganic triphosphate) | AMP + triphosphate(5-) ⇌ ADP + Diphosphate | cytosol | 2.7.4.3 | 411490.6.peg.2967 | -
DURIPP: Deoxyuridine Phosphorylase | Deoxyuridine + phosphate ⇌ 2-Deoxy-D-ribose 1-phosphate + uracil | cytosol | 2.4.2.1, 2.4.2.2, 2.4.2.3 | 411490.6.peg.1500 or 411490.6.peg.2651 | -
IMPD: IMP Dehydrogenase | H2O + IMP + NAD+ → H+ + NADH + Xanthosine 5-phosphate | cytosol | 1.1.1.205 | 411490.6.peg.2538 | -
GMPS2: GMP Synthase | ATP + L-glutamine + H2O + Xanthosine 5-phosphate → AMP + L-glutamate(1-) + GMP + 2 H+ + Diphosphate | cytosol | 6.3.5.2 | 411490.6.peg.2372 | -
GK1: Guanylate Kinase (GMP:ATP) | ATP + GMP ⇌ ADP + GDP | cytosol | 2.7.4.8 | 411490.6.peg.1863 | -
GK2: guanylate kinase (GMPdATP) | dATP + GMP ⇌ dADP + GDP | cytosol | 2.7.4.8 | 411490.6.peg.1863 | -
ADK7: adenylate kinase (dATP) | AMP + dATP ⇌ ADP + dADP | cytosol | - | 411490.6.peg.2967 | -
NDPK8: Nucleoside-Diphosphate Kinase (ATP:dADP) | ATP + dADP ⇌ ADP + dATP | cytosol | 2.7.4.6 | - | -
r0345: ATP:AMP Phosphotransferase Ec:2.7.4.11 | ATP + dAMP(2-) ⇌ ADP + dADP | cytosol | - | 411490.6.peg.2967 | -
NTD9: 5-Nucleotidase (GMP) | GMP + H2O → Guanosine + phosphate | cytosol | 3.1.3.5 | 411490.6.peg.1222 | -
GNNUC: Guanosine ribohydrolase | Guanosine + H2O → Guanine + D-ribose | cytosol | 3.2.2.1, 3.2.2.8 | 411490.6.peg.1616 and 411490.6.peg.1620 | -
NTD10: 5-Nucleotidase (XMP) | H2O + Xanthosine 5-phosphate → phosphate + xanthosine | cytosol | 3.1.3.5 | 411490.6.peg.1222 | -
PUNP7: Purine-Nucleoside Phosphorylase (Xanthosine) | phosphate + xanthosine ⇌ alpha-D-Ribose 1-phosphate + Xanthine | cytosol | 2.4.2.-, 2.4.2.1 | 411490.6.peg.1500 | -
PUNP1: Purine-Nucleoside Phosphorylase (Adenosine) | Adenosine + phosphate ⇌ Adenine + alpha-D-Ribose 1-phosphate | cytosol | 2.4.2.1 | 411490.6.peg.1500 | -
ADD: adenine deaminase | Adenine + H2O + H+ → Hypoxanthine + Ammonium | cytosol | 3.5.4.2 | 411490.6.peg.2858 or 411490.6.peg.3082 | -
HXAND: hypoxanthine dehydrogenase | H2O + Hypoxanthine + NAD+ → H+ + NADH + Xanthine | cytosol | 1.17.1.4 | (411490.6.peg.195 and 411490.6.peg.196 and 411490.6.peg.197) or 411490.6.peg.2778 or 411490.6.peg.3467 | -
XTSNH: Xanthosine hydrolase | H2O + xanthosine → D-ribose + Xanthine | cytosol | 3.2.2.1 | 411490.6.peg.1616 and 411490.6.peg.1620 | -
INSH: Inosine hydrolase | H2O + Inosine → Hypoxanthine + D-ribose | cytosol | 3.2.2.1, 3.2.2.2, 3.2.2.8 | 411490.6.peg.1616 and 411490.6.peg.1620 | -
NDPK1: Nucleoside-Diphosphate Kinase (ATP:GDP) | ATP + GDP ⇌ ADP + GTP | cytosol | 2.7.4.6 | - | -
NDPK2: Nucleoside-Diphosphate Kinase (ATP:UDP) | ATP + UDP ⇌ ADP + UTP | cytosol | 2.7.4.6 | - | -
CTPS1: CTP Synthase (NH3) | ATP + Ammonium + UTP → ADP + CTP + 2 H+ + phosphate | cytosol | 6.3.4.2 | 411490.6.peg.914 | -
CYTDK4: UTPcytidine 5-phosphotransferase | Cytidine + UTP → CMP + H+ + UDP | cytosol | - | 411490.6.peg.1854 | -
RNTR4: ribonucleoside-triphosphate reductase (UTP) | Reduced thioredoxin + UTP → dUTP + H2O + Oxidized thioredoxin | cytosol | 1.17.4.2 | 411490.6.peg.1671 or 411490.6.peg.2661 or 411490.6.peg.2983 | -
ADK11: adenylate kinase (dUTP) | AMP + dUTP ⇌ ADP + dUDP | cytosol | - | 411490.6.peg.2967 | -
NDPK6: Nucleoside-Diphosphate Kinase (ATP:dUDP) | ATP + dUDP ⇌ ADP + dUTP | cytosol | 2.7.4.6 | - | -
URIDK3: ATP:dUMP Phosphotransferase | ATP + dUMP ⇌ ADP + dUDP | cytosol | - | 411490.6.peg.1497 | -
UTPATPT: Uridine triphosphate:AMP phosphotransferase | AMP + UTP ⇌ ADP + UDP | cytosol | - | 411490.6.peg.2967 | -
NTD6: 5-Nucleotidase (dAMP) | dAMP(2-) + H2O → 2-deoxyadenosine + phosphate | cytosol | 3.1.3.5, 3.1.3.89 | 411490.6.peg.1222 | -
NTD7: 5-Nucleotidase (AMP) | AMP + H2O → Adenosine + phosphate | cytosol | 3.1.3.5 | 411490.6.peg.1222 | -
NTD8: 5-Nucleotidase (dGMP) | dGMP + H2O → Deoxyguanosine + phosphate | cytosol | 3.1.3.5, 3.1.3.89 | 411490.6.peg.1222 | -
PPGPPDP: guanosine-3,5-bis(diphosphate) 3-diphosphatase | H2O + Guanosine 3,5-bis(diphosphate) → GDP + Diphosphate | cytosol | 3.1.7.2 | 411490.6.peg.3216 | -
RNDR1: Ribonucleoside-Diphosphate Reductase (ADP) | ADP + Reduced thioredoxin → dADP + H2O + Oxidized thioredoxin | cytosol | 1.17.4.1 | 411490.6.peg.2862 and 411490.6.peg.2863 | -
RNDR2: Ribonucleoside-Diphosphate Reductase (GDP) | GDP + Reduced thioredoxin → dGDP + H2O + Oxidized thioredoxin | cytosol | 1.17.4.1 | 411490.6.peg.2862 and 411490.6.peg.2863 | -
RNDR4: Ribonucleoside-Diphosphate Reductase (UDP) | Reduced thioredoxin + UDP → dUDP + H2O + Oxidized thioredoxin | cytosol | 1.17.4.1 | 411490.6.peg.2862 and 411490.6.peg.2863 | -
RNTR1: ribonucleoside-triphosphate reductase (ATP) | ATP + Reduced thioredoxin → dATP + H2O + Oxidized thioredoxin | cytosol | 1.17.4.2 | 411490.6.peg.1671 or 411490.6.peg.2661 or 411490.6.peg.2983 | -
RNTR2: ribonucleoside-triphosphate reductase (GTP) | GTP + Reduced thioredoxin → dGTP + H2O + Oxidized thioredoxin | cytosol | 1.17.4.2 | 411490.6.peg.1671 or 411490.6.peg.2661 or 411490.6.peg.2983 | -
TMDS: Thymidylate Synthase | dUMP + 5,10-Methylenetetrahydrofolate → 7,8-Dihydrofolate + dTMP | cytosol | 2.1.1.45 | 411490.6.peg.155 | -
DTMPK: DTMP Kinase | ATP + dTMP → ADP + dTDP | cytosol | 2.7.4.12, 2.7.4.13, 2.7.4.9 | (411490.6.peg.1085 and 411490.6.peg.1086) or 411490.6.peg.2474 | -
ADK10: adenylate kinase (dTTP) | AMP + dTTP ⇌ ADP + dTDP | cytosol | - | 411490.6.peg.2967 | -
NDPK4: Nucleoside-Diphosphate Kinase (ATP:dTDP) | ATP + dTDP ⇌ ADP + dTTP | cytosol | 2.7.4.6 | - | -
UMPK: UMP Kinase | ATP + UMP ⇌ ADP + UDP | cytosol | 2.7.4.14, 2.7.4.22, 2.7.4.4 | 411490.6.peg.1497 | -
CYTDK3: ITPcytidine 5-phosphotransferase | Cytidine + ITP(3-) → CMP + H+ + IDP(3-) | cytosol | - | (411490.6.peg.1013 and 411490.6.peg.1014) or 411490.6.peg.1455 or 411490.6.peg.3350 or (411490.6.peg.499 and 411490.6.peg.501) | -
NDPK9: Nucleoside-Diphosphate Kinase (ATP:IDP) | ATP + IDP(3-) ⇌ ADP + ITP(3-) | cytosol | 2.7.4.6 | - | -

Genes: 411490.6.peg.2858, 411490.6.peg.3082, 411490.6.peg.2967, 411490.6.peg.971, 411490.6.peg.1056, 411490.6.peg.914, 411490.6.peg.1854, 411490.6.peg.1013, 411490.6.peg.1014, 411490.6.peg.1455, 411490.6.peg.3350, 411490.6.peg.499, 411490.6.peg.501, 411490.6.peg.1863, 411490.6.peg.1085, 411490.6.peg.1086, 411490.6.peg.2474, 411490.6.peg.1500, 411490.6.peg.2651, 411490.6.peg.2372, 411490.6.peg.1616, 411490.6.peg.1620, 411490.6.peg.195, 411490.6.peg.196, 411490.6.peg.197, 411490.6.peg.2778, 411490.6.peg.3467, 411490.6.peg.2538, 411490.6.peg.1222, 411490.6.peg.1330, 411490.6.peg.1859, 411490.6.peg.2531, 411490.6.peg.3216, 411490.6.peg.2862, 411490.6.peg.2863, 411490.6.peg.1671, 411490.6.peg.2661, 411490.6.peg.2983, 411490.6.peg.155, 411490.6.peg.1497